Aminobenzoate degradation in Alloalcanivorax dieselolei B5
Subsystem of KBase model GCF_000300005.1, a genome-scale metabolic model of Alloalcanivorax dieselolei B5. It holds 3 reactions and 7 genes.
The model file names no subsystems; reactions are grouped by the subsystem or pathway that their identifiers have in BiGG, VMH, KEGG or MetaCyc, so a group may be only a fragment of its pathway.

reaction | equation | compartment | EC | gene rule | PMID
rxn03869_c0: Acylamide aminohydrolase | H2O + Benzamide => NH3 + Benzoate | cytosol | 3.5.1.4 | B5T_RS09140 and B5T_RS05190 and B5T_RS12650 | -
rxn02166_c0: 4-Nitrophenyl phosphate phosphohydrolase | H2O + 4-Nitrophenyl phosphate => Phosphate + PNP | cytosol | 3.1.3.1, 3.1.3.2, 3.1.3.41 | B5T_RS03835 and B5T_RS02745 and B5T_RS03840 and B5T_RS03845 | -
rxn01934_c0: (S)-2-Hydroxy-2-(4-hydroxyphenyl)acetate:oxygen 1-oxidoreductase | CO2 + H2O2 + p-Hydroxybenzaldehyde => O2 + H+ + (S)-4-Hydroxymandelate | cytosol | 1.1.3.19 | - | -

Genes: B5T_RS09140, B5T_RS05190, B5T_RS12650, B5T_RS03835, B5T_RS02745, B5T_RS03840, B5T_RS03845